A KEGG organism pathway
Organism: Dolichospermum sp. UHCC 0315A (Prokaryotes > Bacteria > Cyanobacteriota > Dolichospermum) (part 4 of 7)
Derived from the reference map by orthology, which does not show that the pathway is active here.

[Reaction sequence 51 (genes listed for only part of it)]
6. Glycine <=> L-Serine. 5,10-Methylenetetrahydrofolate + Glycine + H2O <=> Tetrahydrofolate + L-Serine (R00945, EC 2.1.2.1). Catalysed by glycine hydroxymethyltransferase: glyA (BMF77_01262).
7. L-Serine + Glyoxylate <=> Hydroxypyruvate + Glycine (R00588, EC 2.6.1.45). Catalysed by alanine-glyoxylate transaminase / serine-glyoxylate transaminase / serine-pyruvate transaminase: pucG.
8. Hydroxypyruvate <=> D-Glycerate. Reaction R01388 or R01392. No gene is listed for this step.
9. D-Glycerate <=> 3-Phospho-D-glycerate. ATP + D-Glycerate <=> ADP + 3-Phospho-D-glycerate (R01514, EC 2.7.1.31). Catalysed by D-glycerate 3-kinase: BMF77_03935.
10. From the product of step 7: Glycine <=> Ammonia. Reaction R01221 (gcvP, lpdA, gcvT_1, gcvH), as in step 4 of reaction sequence 27.

[Reaction sequence 52 (genes listed for only part of it)]
1. Uroporphyrinogen III <=> Precorrin 2. Reaction R03194 (nasF_1, nasF_2), as in step 1 of reaction sequence 45.
2. Precorrin 2 <=> Precorrin 3A. S-Adenosyl-L-methionine + Precorrin 2 <=> S-Adenosyl-L-homocysteine + Precorrin 3A + H+ (R03948, EC 2.1.1.130). Catalysed by precorrin-2/cobalt-factor-2 C20-methyltransferase: cobIJ_2.
3. Precorrin 3A <=> Precorrin 3B. Reaction R05217. No gene is listed for this step.
4. Precorrin 3B <=> Precorrin 4. S-Adenosyl-L-methionine + Precorrin 3B <=> S-Adenosyl-L-homocysteine + Precorrin 4 (R05180, EC 2.1.1.131). Catalysed by cobalt-precorrin 5A hydrolase / cobalt-factor III methyltransferase / precorrin-3B C17-methyltransferase: cobIJ_1.
5. Precorrin 4 <=> Precorrin 5. S-Adenosyl-L-methionine + Precorrin 4 <=> S-Adenosyl-L-homocysteine + Precorrin 5 (R05181, EC 2.1.1.133). Catalysed by precorrin-4/cobalt-precorrin-4 C11-methyltransferase: cbiF.
6. Precorrin 5 <=> Precorrin 6X. Reaction R05219. No gene is listed for this step.
7. Precorrin 6X <=> Precorrin 6Y. Precorrin 6Y + NADP+ <=> Precorrin 6X + NADPH + H+ (R05150, EC 1.3.1.54). Catalysed by precorrin-6A/cobalt-precorrin-6A reductase: cobK.
8. Precorrin 6Y <=> Precorrin 8X. 2 S-Adenosyl-L-methionine + Precorrin 6Y <=> 2 S-Adenosyl-L-homocysteine + Precorrin 8X + CO2 (R05149, EC 2.1.1.132). Catalysed by precorrin-6B C5,15-methyltransferase / cobalt-precorrin-6B C5,C15-methyltransferase: cobL.
9. Precorrin 8X <=> Hydrogenobyrinate (R05177, EC 5.4.99.61). Catalysed by precorrin-8X/cobalt-precorrin-8 methylmutase: cbiC, cobH.
10. Hydrogenobyrinate <=> Hydrogenobyrinate a,c diamide. Hydrogenobyrinate + 2 L-Glutamine + 2 ATP + 2 H2O <=> Hydrogenobyrinate a,c diamide + 2 Orthophosphate + 2 L-Glutamate + 2 ADP (R05224, EC 6.3.5.9). Catalysed by cobyrinic acid a,c-diamide synthase: cbiA.
11. Hydrogenobyrinate a,c diamide <=> Cob(II)yrinate a,c diamide. Hydrogenobyrinate a,c diamide + Cobalt ion + ATP + H2O <=> Cob(II)yrinate a,c diamide + Orthophosphate + ADP + H+ (R05227, EC 6.6.1.2). Catalysed by cobaltochelatase CobN: cobN_1 (BMF77_00428).

[Reaction sequence 53 (genes listed for only part of it)]
1. GTP <=> 2,5-Diamino-6-(5-phospho-D-ribosylamino)pyrimidin-4(3H)-one. GTP + 4 H2O <=> Formate + 2,5-Diamino-6-(5-phospho-D-ribosylamino)pyrimidin-4(3H)-one + 2 Orthophosphate (R00425, EC 3.5.4.25). Catalysed by 3,4-dihydroxy 2-butanone 4-phosphate synthase / GTP cyclohydrolase II: ribBA (BMF77_00380).
2. 2,5-Diamino-6-(5-phospho-D-ribosylamino)pyrimidin-4(3H)-one <=> 5-Amino-6-(5'-phosphoribosylamino)uracil. 2,5-Diamino-6-(5-phospho-D-ribosylamino)pyrimidin-4(3H)-one + H2O <=> 5-Amino-6-(5'-phosphoribosylamino)uracil + Ammonia (R03459, EC 3.5.4.26). Catalysed by diaminohydroxyphosphoribosylaminopyrimidine deaminase / 5-amino-6-(5-phosphoribosylamino)uracil reductase: ribD_2 (BMF77_04663).
3. 5-Amino-6-(5'-phosphoribosylamino)uracil <=> 5-Amino-6-(5'-phospho-D-ribitylamino)uracil. 5-Amino-6-(5'-phospho-D-ribitylamino)uracil + NADP+ <=> 5-Amino-6-(5'-phosphoribosylamino)uracil + NADPH + H+ (R03458, EC 1.1.1.193). Catalysed by diaminohydroxyphosphoribosylaminopyrimidine deaminase / 5-amino-6-(5-phosphoribosylamino)uracil reductase: ribD_2.
4. 5-Amino-6-(5'-phospho-D-ribitylamino)uracil <=> 5-Amino-6-(1-D-ribitylamino)uracil. Reaction R07280. No gene is listed for this step.
5. New starting compound: D-Ribulose 5-phosphate <=> L-3,4-Dihydroxybutan-2-one 4-phosphate. D-Ribulose 5-phosphate <=> L-3,4-Dihydroxybutan-2-one 4-phosphate + Formate (R07281, EC 4.1.99.12). Catalysed by 3,4-dihydroxy 2-butanone 4-phosphate synthase / GTP cyclohydrolase II: ribBA.
6. 5-Amino-6-(1-D-ribitylamino)uracil + L-3,4-Dihydroxybutan-2-one 4-phosphate <=> 6,7-Dimethyl-8-(D-ribityl)lumazine. 5-Amino-6-(1-D-ribitylamino)uracil + L-3,4-Dihydroxybutan-2-one 4-phosphate <=> 6,7-Dimethyl-8-(D-ribityl)lumazine + 2 H2O + Orthophosphate (R04457, EC 2.5.1.78). Catalysed by 6,7-dimethyl-8-ribityllumazine synthase: ribH (BMF77_02200).
7. 6,7-Dimethyl-8-(D-ribityl)lumazine <=> Riboflavin. 2 6,7-Dimethyl-8-(D-ribityl)lumazine <=> Riboflavin + 5-Amino-6-(1-D-ribitylamino)uracil (R00066, EC 2.5.1.9). Catalysed by riboflavin synthase: ribE (BMF77_03872).
8. Riboflavin <=> FMN. ATP + Riboflavin <=> ADP + FMN (R00549, EC 2.7.1.26). Catalysed by riboflavin kinase / FMN adenylyltransferase: ribF (BMF77_00774).
9. FMN <=> FAD. ATP + FMN <=> Diphosphate + FAD (R00161, EC 2.7.7.2). Catalysed by riboflavin kinase / FMN adenylyltransferase: ribF.

[Reaction sequence 54 (genes listed for only part of it)]
1. Cob(II)yrinate a,c diamide <=> Adenosyl cobyrinate a,c diamide. 2 ATP + 2 Cob(II)yrinate a,c diamide + [Reduced NADPH---hemoprotein reductase] <=> 2 Triphosphate + 2 Adenosyl cobyrinate a,c diamide + [Oxidized NADPH---hemoprotein reductase] (R12184, EC 2.5.1.17). Catalysed by cob(I)alamin adenosyltransferase: btuR_1 (BMF77_01861); cob(I)alamin adenosyltransferase: cobO (BMF77_02907), btuR_2 (BMF77_04683).
2. Adenosyl cobyrinate a,c diamide <=> Adenosyl cobyrinate hexaamide. Adenosyl cobyrinate a,c diamide + 4 L-Glutamine + 4 ATP + 4 H2O <=> Adenosyl cobyrinate hexaamide + 4 L-Glutamate + 4 Orthophosphate + 4 ADP (R05225, EC 6.3.5.10). Catalysed by adenosylcobyric acid synthase: cobQ (BMF77_04693).
3. Adenosyl cobyrinate hexaamide <=> Adenosyl cobinamide. ATP + Adenosyl cobyrinate hexaamide + (R)-1-Aminopropan-2-ol <=> ADP + Orthophosphate + Adenosyl cobinamide (R07302, EC 6.3.1.10). Catalysed by adenosylcobinamide-phosphate synthase: cobD_1 (BMF77_01369).
4. Adenosyl cobinamide <=> Adenosyl cobinamide phosphate. Adenosyl cobinamide + ATP <=> Adenosyl cobinamide phosphate + ADP (R05221, EC 2.7.1.156). Catalysed by adenosylcobinamide kinase / adenosylcobinamide-phosphate guanylyltransferase: cobP (BMF77_03066). Alternatively: Adenosyl cobinamide + GTP <=> Adenosyl cobinamide phosphate + GDP (R06558, EC 2.7.1.156). Catalysed by adenosylcobinamide kinase / adenosylcobinamide-phosphate guanylyltransferase: cobP.
  Alternative to steps 3-4: Adenosyl cobyrinate hexaamide <=> Adenosyl cobinamide phosphate. Adenosyl cobyrinate hexaamide + D-1-Aminopropan-2-ol O-phosphate + ATP <=> Adenosyl cobinamide phosphate + ADP + Orthophosphate (R06529, EC 6.3.1.10). Catalysed by adenosylcobinamide-phosphate synthase: cobD_1.
5. Adenosyl cobinamide phosphate <=> Adenosine-GDP-cobinamide. Adenosyl cobinamide phosphate + GTP <=> Adenosine-GDP-cobinamide + Diphosphate (R05222, EC 2.7.7.62). Catalysed by adenosylcobinamide kinase / adenosylcobinamide-phosphate guanylyltransferase: cobP.
6. New starting compound: Dimethylbenzimidazole <=> N1-(5-Phospho-alpha-D-ribosyl)-5,6-dimethylbenzimidazole. Reaction R04148. No gene is listed for this step.
7. N1-(5-Phospho-alpha-D-ribosyl)-5,6-dimethylbenzimidazole <=> alpha-Ribazole. Reaction R04594. No gene is listed for this step.
8. Adenosine-GDP-cobinamide + alpha-Ribazole <=> Cobamide coenzyme. Cobamide coenzyme + GMP <=> Adenosine-GDP-cobinamide + alpha-Ribazole (R05223, EC 2.7.8.26). Catalysed by adenosylcobinamide-GDP ribazoletransferase: cobS (BMF77_00627).

[Reaction sequence 55 (genes listed for only part of it)]
1. Malonyl-[acyl-carrier protein] <=> Malonyl-[acp] methyl ester. Reaction R09543. No gene is listed for this step.
2. Malonyl-[acp] methyl ester <=> 3-Ketoglutaryl-[acp] methyl ester. Malonyl-[acp] methyl ester + Malonyl-[acyl-carrier protein] <=> 3-Ketoglutaryl-[acp] methyl ester + CO2 + Acyl-carrier protein (R10115, EC 2.3.1.179). Catalysed by 3-oxoacyl-[acyl-carrier-protein] synthase II: fabF_1, fabF_2.
3. 3-Ketoglutaryl-[acp] methyl ester <=> 3-Hydroxyglutaryl-[acp] methyl ester. 3-Ketoglutaryl-[acp] methyl ester + NADPH + H+ <=> 3-Hydroxyglutaryl-[acp] methyl ester + NADP+ (R10116, EC 1.1.1.100). Catalysed by 3-oxoacyl-[acyl-carrier protein] reductase: fabG_3, fabG_5.
4. 3-Hydroxyglutaryl-[acp] methyl ester <=> Enoylglutaryl-[acp] methyl ester. 3-Hydroxyglutaryl-[acp] methyl ester <=> Enoylglutaryl-[acp] methyl ester + H2O (R10117, EC 4.2.1.59). Catalysed by 3-hydroxyacyl-[acyl-carrier-protein] dehydratase: fabZ.
5. Enoylglutaryl-[acp] methyl ester <=> Glutaryl-[acp] methyl ester. Enoylglutaryl-[acp] methyl ester + NADPH + H+ <=> Glutaryl-[acp] methyl ester + NADP+ (R10118, EC 1.3.1.10). Catalysed by enoyl-[acyl-carrier protein] reductase I: fabI.
6. Glutaryl-[acp] methyl ester <=> 3-Ketopimeloyl-[acp] methyl ester. Glutaryl-[acp] methyl ester + Malonyl-[acyl-carrier protein] <=> 3-Ketopimeloyl-[acp] methyl ester + CO2 + Acyl-carrier protein (R10119, EC 2.3.1.179). Catalysed by 3-oxoacyl-[acyl-carrier-protein] synthase II: fabF_1, fabF_2.
7. 3-Ketopimeloyl-[acp] methyl ester <=> 3-Hydroxypimeloyl-[acp] methyl ester. 3-Ketopimeloyl-[acp] methyl ester + NADPH + H+ <=> 3-Hydroxypimeloyl-[acp] methyl ester + NADP+ (R10120, EC 1.1.1.100). Catalysed by 3-oxoacyl-[acyl-carrier protein] reductase: fabG_3, fabG_5.
8. 3-Hydroxypimeloyl-[acp] methyl ester <=> Enoylpimeloyl-[acp] methyl ester. 3-Hydroxypimeloyl-[acp] methyl ester <=> Enoylpimeloyl-[acp] methyl ester + H2O (R10121, EC 4.2.1.59). Catalysed by 3-hydroxyacyl-[acyl-carrier-protein] dehydratase: fabZ.
9. Enoylpimeloyl-[acp] methyl ester <=> Pimeloyl-[acyl-carrier protein] methyl ester. Enoylpimeloyl-[acp] methyl ester + NADPH + H+ <=> Pimeloyl-[acyl-carrier protein] methyl ester + NADP+ (R10122, EC 1.3.1.10). Catalysed by enoyl-[acyl-carrier protein] reductase I: fabI.
10. Pimeloyl-[acyl-carrier protein] methyl ester <=> Pimeloyl-[acyl-carrier protein]. Reaction R09725. No gene is listed for this step.

[Reaction sequence 56]
1. L-Glutamine <=> Carbamoyl phosphate. Reaction R00575 (carB, carA), as in step 2 of reaction sequence 17.
2. Carbamoyl phosphate <=> N-Carbamoyl-L-aspartate. Carbamoyl phosphate + L-Aspartate <=> Orthophosphate + N-Carbamoyl-L-aspartate (R01397, EC 2.1.3.2). Catalysed by aspartate carbamoyltransferase catalytic subunit: pyrB (BMF77_00137).
3. N-Carbamoyl-L-aspartate <=> (S)-Dihydroorotate. (S)-Dihydroorotate + H2O <=> N-Carbamoyl-L-aspartate (R01993, EC 3.5.2.3). Catalysed by dihydroorotase: pyrC_1 (BMF77_01853), pyrC_2 (BMF77_02750).
4. (S)-Dihydroorotate <=> Orotate. (S)-Dihydroorotate + Fumarate <=> Orotate + Succinate (R01867, EC 1.3.98.1). Catalysed by dihydroorotate dehydrogenase (fumarate): preA (BMF77_00528). Alternatively: (S)-Dihydroorotate + Quinone <=> Orotate + Hydroquinone (R01868, EC 1.3.5.2). Catalysed by dihydroorotate dehydrogenase: pyrD (BMF77_04666).
5. Orotate + 5-Phospho-alpha-D-ribose 1-diphosphate <=> Orotidine 5'-phosphate. Orotidine 5'-phosphate + Diphosphate <=> Orotate + 5-Phospho-alpha-D-ribose 1-diphosphate (R01870, EC 2.4.2.10). Catalysed by orotate phosphoribosyltransferase: pyrE_2 (BMF77_03494); uridine monophosphate synthetase: pyrE_1 (BMF77_01755).
6. Orotidine 5'-phosphate <=> UMP. Orotidine 5'-phosphate <=> UMP + CO2 (R00965, EC 4.1.1.23). Catalysed by orotidine-5'-phosphate decarboxylase: pyrF (BMF77_00325); uridine monophosphate synthetase: pyrE_1.

[Reaction sequence 57 (genes listed for only part of it)]
1. L-Aspartate <=> 4-Phospho-L-aspartate. Reaction R00480 (lysC), as in step 1 of reaction sequence 11.
2. 4-Phospho-L-aspartate <=> L-Aspartate 4-semialdehyde. Reaction R02291 (asd2), as in step 2 of reaction sequence 11.
3. L-Aspartate 4-semialdehyde <=> L-Homoserine. Reaction R01773 (hom), as in step 3 of reaction sequence 16. Alternatively: Reaction R01775 (hom), as in step 3 of reaction sequence 16.
4. L-Homoserine <=> O-Succinyl-L-homoserine. Succinyl-CoA + L-Homoserine <=> CoA + O-Succinyl-L-homoserine (R01777, EC 2.3.1.46). Catalysed by homoserine O-acetyltransferase/O-succinyltransferase: metX (BMF77_01689).
5. O-Succinyl-L-homoserine <=> L-Cystathionine. Reaction R03260. No gene is listed for this step.
6. From the product of step 3: L-Homoserine <=> O-Phospho-L-homoserine. Reaction R01771 (thrB), as in step 4 of reaction sequence 16.
7. O-Phospho-L-homoserine <=> L-Cystathionine. Reaction R13363. No gene is listed for this step.
8. L-Cystathionine <=> L-Homocysteine. Reaction R01286. No gene is listed for this step.
9. L-Homocysteine <=> L-Methionine. 5-Methyltetrahydrofolate + L-Homocysteine <=> Tetrahydrofolate + L-Methionine (R00946, EC 2.1.1.13). Catalysed by 5-methyltetrahydrofolate--homocysteine methyltransferase: metH (BMF77_02968).

[Reaction sequence 58 (genes listed for only part of it)]
1. Phosphoenolpyruvate + D-Erythrose 4-phosphate <=> 2-Dehydro-3-deoxy-D-arabino-heptonate 7-phosphate. Phosphoenolpyruvate + D-Erythrose 4-phosphate + H2O <=> 2-Dehydro-3-deoxy-D-arabino-heptonate 7-phosphate + Orthophosphate (R01826, EC 2.5.1.54). Catalysed by 3-deoxy-7-phosphoheptulonate synthase: aroF_1 (BMF77_01241); 3-deoxy-7-phosphoheptulonate synthase: aroF_2 (BMF77_01782).
2. 2-Dehydro-3-deoxy-D-arabino-heptonate 7-phosphate <=> 3-Dehydroquinate. 2-Dehydro-3-deoxy-D-arabino-heptonate 7-phosphate <=> 3-Dehydroquinate + Orthophosphate (R03083, EC 4.2.3.4). Catalysed by 3-dehydroquinate synthase: aroB (BMF77_03924).
3. 3-Dehydroquinate <=> 3-Dehydroshikimate. 3-Dehydroquinate <=> 3-Dehydroshikimate + H2O (R03084, EC 4.2.1.10). Catalysed by 3-dehydroquinate dehydratase II: aroQ (BMF77_03862).
4. 3-Dehydroshikimate <=> Shikimate. Reaction R02413. No gene is listed for this step.
5. Shikimate <=> Shikimate 3-phosphate. ATP + Shikimate <=> ADP + Shikimate 3-phosphate (R02412, EC 2.7.1.71). Catalysed by shikimate kinase: aroK (BMF77_03599).
6. Shikimate 3-phosphate <=> 5-O-(1-Carboxyvinyl)-3-phosphoshikimate. Phosphoenolpyruvate + Shikimate 3-phosphate <=> Orthophosphate + 5-O-(1-Carboxyvinyl)-3-phosphoshikimate (R03460, EC 2.5.1.19). Catalysed by 3-phosphoshikimate 1-carboxyvinyltransferase: aroA1 (BMF77_02782).
7. 5-O-(1-Carboxyvinyl)-3-phosphoshikimate <=> Chorismate. 5-O-(1-Carboxyvinyl)-3-phosphoshikimate <=> Chorismate + Orthophosphate (R01714, EC 4.2.3.5). Catalysed by chorismate synthase: aroC (BMF77_01085).

[Reaction sequence 59 (genes listed for only part of it)]
1. Sulfur-carrier protein <=> Adenylyl-[sulfur-carrier protein]. Reaction R07459. No gene is listed for this step.
2. Adenylyl-[sulfur-carrier protein] <=> Thiocarboxy-[sulfur-carrier protein]. Reaction R07461. No gene is listed for this step.
3. New starting compound: Glycine <=> Iminoglycine. Glycine + Oxygen <=> Iminoglycine + Hydrogen peroxide (R07463, EC 1.4.3.19). Catalysed by glycine oxidase: thiO (BMF77_03431).
4. 1-Deoxy-D-xylulose 5-phosphate + Iminoglycine + Thiocarboxy-[sulfur-carrier protein] <=> 2-[(2R,5Z)-2-Carboxy-4-methylthiazol-5(2H)-ylidene]ethyl phosphate. 1-Deoxy-D-xylulose 5-phosphate + Iminoglycine + Thiocarboxy-[sulfur-carrier protein] <=> 2-[(2R,5Z)-2-Carboxy-4-methylthiazol-5(2H)-ylidene]ethyl phosphate + Sulfur-carrier protein + 2 H2O (R10247, EC 2.8.1.10). Catalysed by thiazole synthase: thiG (BMF77_02880).
5. 2-[(2R,5Z)-2-Carboxy-4-methylthiazol-5(2H)-ylidene]ethyl phosphate <=> 2-(2-Carboxy-4-methylthiazol-5-yl)ethyl phosphate. Reaction R09977. No gene is listed for this step.
6. New starting compound: Aminoimidazole ribotide <=> 4-Amino-2-methyl-5-(phosphooxymethyl)pyrimidine. Aminoimidazole ribotide + S-Adenosyl-L-methionine <=> 4-Amino-2-methyl-5-(phosphooxymethyl)pyrimidine + 5'-Deoxyadenosine + L-Methionine + Formate + CO (R03472, EC 4.1.99.17). Catalysed by phosphomethylpyrimidine synthase: thiC (BMF77_00112).
7. 4-Amino-2-methyl-5-(phosphooxymethyl)pyrimidine <=> 4-Amino-5-hydroxymethyl-2-methylpyrimidine diphosphate. ATP + 4-Amino-2-methyl-5-(phosphooxymethyl)pyrimidine <=> ADP + 4-Amino-5-hydroxymethyl-2-methylpyrimidine diphosphate (R04509, EC 2.7.4.7). Catalysed by hydroxymethylpyrimidine/phosphomethylpyrimidine kinase: thiD (BMF77_00819).
8. 4-Amino-5-hydroxymethyl-2-methylpyrimidine diphosphate + 2-(2-Carboxy-4-methylthiazol-5-yl)ethyl phosphate <=> Thiamin monophosphate. 4-Amino-5-hydroxymethyl-2-methylpyrimidine diphosphate + 2-(2-Carboxy-4-methylthiazol-5-yl)ethyl phosphate <=> Thiamin monophosphate + Diphosphate + CO2 (R10712, EC 2.5.1.3). Catalysed by thiamine-phosphate pyrophosphorylase: thiE (BMF77_04361).
9. Thiamin monophosphate <=> Thiamin diphosphate. ATP + Thiamin monophosphate <=> ADP + Thiamin diphosphate (R00617, EC 2.7.4.16). Catalysed by thiamine-monophosphate kinase: thiL (BMF77_04218).

[Reaction sequence 60 (genes listed for only part of it)]
1. UDP <=> dUDP. Reaction R02018. No gene is listed for this step.
2. dUDP <=> dUTP. ATP + dUDP <=> ADP + dUTP (R02331, EC 2.7.4.6). Catalysed by nucleoside-diphosphate kinase: ndk.
3. dUTP <=> dUMP. dUTP + H2O <=> dUMP + Diphosphate (R02100, EC 3.6.1.23). Catalysed by dUTP diphosphatase: dut (BMF77_01858).
4. dUMP <=> dTMP. dUMP + 5,10-Methylenetetrahydrofolate <=> Dihydrofolate + dTMP (R02101, EC 2.1.1.45). Catalysed by thymidylate synthase: thyA (BMF77_01856).
5. dTMP <=> dTDP. ATP + dTMP <=> ADP + dTDP (R02094, EC 2.7.4.9). Catalysed by dTMP kinase: tmk (BMF77_01411).
6. dTDP <=> dTTP. ATP + dTDP <=> ADP + dTTP (R02093, EC 2.7.4.6). Catalysed by nucleoside-diphosphate kinase: ndk.

[Reaction sequence 61 (genes listed for only part of it)]
1. ADP <=> dADP. Reaction R02017. No gene is listed for this step.
2. dADP <=> dATP. ATP + dADP <=> ADP + dATP (R01137, EC 2.7.4.6). Catalysed by nucleoside-diphosphate kinase: ndk.
3. New starting compound: GDP <=> dGDP. Reaction R02019. No gene is listed for this step.
4. dGDP <=> dGTP. ATP + dGDP <=> ADP + dGTP (R01857, EC 2.7.4.6). Catalysed by nucleoside-diphosphate kinase: ndk.
5. New starting compound: CDP <=> dCDP. Reaction R02024. No gene is listed for this step.
6. dCDP <=> dCTP. ATP + dCDP <=> ADP + dCTP (R02326, EC 2.7.4.6). Catalysed by nucleoside-diphosphate kinase: ndk.
7. New starting compound: UDP <=> dUDP. Reaction R02018. No gene is listed for this step.
8. dUDP <=> dUTP. Reaction R02331 (ndk), as in step 2 of reaction sequence 60.

[Reaction sequence 62 (genes listed for only part of it)]
1. AMP <=> IMP. Reaction R00181. No gene is listed for this step.
2. IMP <=> Inosine. IMP + H2O <=> Inosine + Orthophosphate (R01126, EC 3.1.3.5). Catalysed by 5'/3'-nucleotidase: surE (BMF77_00064).
3. From the substrate of step 1: AMP <=> Adenosine. AMP + H2O <=> Adenosine + Orthophosphate (R00183, EC 3.1.3.5). Catalysed by 5'/3'-nucleotidase: surE.
4. Adenosine <=> Inosine. Adenosine + H2O <=> Inosine + Ammonia (R01560, EC 3.5.4.4). Catalysed by adenosine deaminase: BMF77_00352; purine-nucleoside/S-methyl-5'-thioadenosine phosphorylase / adenosine deaminase: BMF77_03875.
5. Inosine <=> Hypoxanthine. Inosine + Orthophosphate <=> Hypoxanthine + alpha-D-Ribose 1-phosphate (R01863, EC 2.4.2.1). Catalysed by purine-nucleoside/S-methyl-5'-thioadenosine phosphorylase / adenosine deaminase: BMF77_03875.
6. Hypoxanthine <=> Xanthine. Reaction R01768 or R01769. No gene is listed for this step.
7. Xanthine <=> Urate. Reaction R02103 or R02107. No gene is listed for this step.

[Reaction sequence 63]
1. Chorismate <=> Prephenate (R01715, EC 5.4.99.5). Catalysed by chorismate mutase: BMF77_01680; chorismate mutase: aroH (BMF77_02447).
2. Prephenate <=> Phenylpyruvate. Prephenate <=> Phenylpyruvate + H2O + CO2 (R01373, EC 4.2.1.51). Catalysed by prephenate dehydratase: pheA (BMF77_02404).
3. Phenylpyruvate <=> L-Phenylalanine. L-Phenylalanine + 2-Oxoglutarate <=> Phenylpyruvate + L-Glutamate (R00694, EC 2.6.1.1, 2.6.1.9). Catalysed by aspartate aminotransferase: BMF77_00644; histidinol-phosphate aminotransferase: hisC2.

[Reaction sequence 64 (genes listed for only part of it)]
1. L-Methionine <=> S-Adenosyl-L-methionine. Orthophosphate + Diphosphate + S-Adenosyl-L-methionine <=> ATP + L-Methionine + H2O (R00177, EC 2.5.1.6). Catalysed by S-adenosylmethionine synthetase: metK (BMF77_00354).
2. S-Adenosyl-L-methionine <=> S-Adenosyl-L-homocysteine. S-Adenosyl-L-methionine + DNA cytosine <=> S-Adenosyl-L-homocysteine + 5-Methylcytosine in DNA (R04858, EC 2.1.1.37). Catalysed by DNA (cytosine-5)-methyltransferase 1: haeIIIM_1 (BMF77_00834), banIM_1 (BMF77_01585), hpaIIM_1 (BMF77_01586), hpaIIM_2 (BMF77_02057), haeIIIM_2 (BMF77_02178), aplIM (BMF77_02628), haeIIIM_3 (BMF77_02959), hhaIM_1 (BMF77_03006), banIM_2 (BMF77_03411), hhaIM_2 (BMF77_04388).
3. S-Adenosyl-L-homocysteine <=> L-Homocysteine. S-Adenosyl-L-homocysteine + H2O <=> Adenosine + L-Homocysteine (R00192, EC 3.13.2.1). Catalysed by adenosylhomocysteinase: ahcY (BMF77_00019).
4. L-Serine + L-Homocysteine <=> L-Cystathionine. Reaction R01290. No gene is listed for this step.

[Reaction sequence 65 (genes listed for only part of it)]
1. Tetrahydrofolate <=> 5,10-Methylenetetrahydrofolate. Reaction R00945 (glyA), as in step 6 of reaction sequence 51.
2. 5,10-Methylenetetrahydrofolate <=> 5,10-Methenyltetrahydrofolate. 5,10-Methylenetetrahydrofolate + NADP+ <=> 5,10-Methenyltetrahydrofolate + NADPH (R01220, EC 1.5.1.5). Catalysed by methylenetetrahydrofolate dehydrogenase (NADP+) / methenyltetrahydrofolate cyclohydrolase: folD (BMF77_02257).
3. 5,10-Methenyltetrahydrofolate <=> 10-Formyltetrahydrofolate. 5,10-Methenyltetrahydrofolate + H2O <=> 10-Formyltetrahydrofolate + H+ (R01655, EC 3.5.4.9). Catalysed by methylenetetrahydrofolate dehydrogenase (NADP+) / methenyltetrahydrofolate cyclohydrolase: folD.
4. 10-Formyltetrahydrofolate <=> Tetrahydrofolate. Reaction R00943. No gene is listed for this step.

[Reaction sequence 66 (genes listed for only part of it)]
1. Sulfate <=> Adenylyl sulfate. ATP + Sulfate <=> Diphosphate + Adenylyl sulfate (R00529, EC 2.7.7.4). Catalysed by sulfate adenylyltransferase: sat (BMF77_04575).
2. Adenylyl sulfate <=> 3'-Phosphoadenylyl sulfate. Reaction R00509. No gene is listed for this step.
3. 3'-Phosphoadenylyl sulfate <=> Sulfite. Thioredoxin + 3'-Phosphoadenylyl sulfate <=> Thioredoxin disulfide + Sulfite + Adenosine 3',5'-bisphosphate (R02021, EC 1.8.4.8). Catalysed by phosphoadenosine phosphosulfate reductase: cysH (BMF77_03579).
4. Sulfite <=> Hydrogen sulfide. Hydrogen sulfide + 6 Oxidized ferredoxin + 3 H2O <=> Sulfite + 6 Reduced ferredoxin + 6 H+ (R00859, EC 1.8.7.1). Catalysed by sulfite reductase (ferredoxin): sir_1 (BMF77_02002).

[Reaction sequence 67 (genes listed for only part of it)]
1. Pyruvate <=> (R)-2-Methylmalate. Reaction R07399. No gene is listed for this step.
2. (R)-2-Methylmalate <=> 2-Methylmaleate. (R)-2-Methylmalate <=> 2-Methylmaleate + H2O (R03896, EC 4.2.1.35). Catalysed by 3-isopropylmalate/(R)-2-methylmalate dehydratase large subunit: leuC; 3-isopropylmalate/(R)-2-methylmalate dehydratase small subunit: leuD1.
3. 2-Methylmaleate <=> D-erythro-3-Methylmalate. 2-Methylmaleate + H2O <=> D-erythro-3-Methylmalate (R03898, EC 4.2.1.35). Catalysed by 3-isopropylmalate/(R)-2-methylmalate dehydratase large subunit: leuC; 3-isopropylmalate/(R)-2-methylmalate dehydratase small subunit: leuD1.
4. D-erythro-3-Methylmalate <=> 2-Oxobutanoate. 2-Oxobutanoate + CO2 + NADH + H+ <=> D-erythro-3-Methylmalate + NAD+ (R00994, EC 1.1.1.85). Catalysed by 3-isopropylmalate dehydrogenase: leuB_1.

[Reaction sequence 68 (genes listed for only part of it)]
1. 5-(2-Hydroxyethyl)-4-methylthiazole <=> 4-Methyl-5-(2-phosphooxyethyl)thiazole. Reaction R04448. No gene is listed for this step.
2. New starting compound: 4-Amino-5-hydroxymethyl-2-methylpyrimidine <=> 4-Amino-2-methyl-5-(phosphooxymethyl)pyrimidine. ATP + 4-Amino-5-hydroxymethyl-2-methylpyrimidine <=> ADP + 4-Amino-2-methyl-5-(phosphooxymethyl)pyrimidine (R03471, EC 2.7.1.49). Catalysed by hydroxymethylpyrimidine/phosphomethylpyrimidine kinase: thiD.
3. 4-Amino-2-methyl-5-(phosphooxymethyl)pyrimidine <=> 4-Amino-5-hydroxymethyl-2-methylpyrimidine diphosphate. Reaction R04509 (thiD), as in step 7 of reaction sequence 59.
4. 4-Amino-5-hydroxymethyl-2-methylpyrimidine diphosphate + 4-Methyl-5-(2-phosphooxyethyl)thiazole <=> Thiamin monophosphate. 4-Amino-5-hydroxymethyl-2-methylpyrimidine diphosphate + 4-Methyl-5-(2-phosphooxyethyl)thiazole <=> Diphosphate + Thiamin monophosphate (R03223, EC 2.5.1.3). Catalysed by thiamine-phosphate pyrophosphorylase: thiE.

[Reaction sequence 69 (genes listed for only part of it)]
1. L-Arginine <=> Agmatine. L-Arginine <=> Agmatine + CO2 (R00566, EC 4.1.1.19). Catalysed by arginine decarboxylase: speA_1 (BMF77_00248).
2. Agmatine <=> Putrescine. Agmatine + H2O <=> Putrescine + Urea (R01157, EC 3.5.3.11). Catalysed by agmatinase: BMF77_00952, pah (BMF77_03242).
3. New starting compound: S-Adenosyl-L-methionine <=> S-Adenosylmethioninamine. Reaction R00178. No gene is listed for this step.
4. S-Adenosylmethioninamine + Putrescine <=> Spermidine. Reaction R01920. No gene is listed for this step.

[Reaction sequence 70 (genes listed for only part of it)]
1. sn-Glycerol 3-phosphate <=> 1-Acyl-sn-glycerol 3-phosphate. Reaction R00851. No gene is listed for this step.
2. 1-Acyl-sn-glycerol 3-phosphate <=> Phosphatidate. Phosphatidate + CoA <=> 1-Acyl-sn-glycerol 3-phosphate + Acyl-CoA (R02241, EC 2.3.1.51). Catalysed by 1-acyl-sn-glycerol-3-phosphate acyltransferase: plsC_1 (BMF77_02629).
3. Phosphatidate <=> 1,2-Diacyl-sn-glycerol. Reaction R02239. No gene is listed for this step.
4. 1,2-Diacyl-sn-glycerol <=> Triacylglycerol. Triacylglycerol + CoA <=> 1,2-Diacyl-sn-glycerol + Acyl-CoA (R02251, EC 2.3.1.20). Catalysed by diacylglycerol/phytol O-acyltransferase: BMF77_01402.

[Reaction sequence 71 (genes listed for only part of it)]
1. GMP <=> Guanosine. GMP + H2O <=> Guanosine + Orthophosphate (R01227, EC 3.1.3.5). Catalysed by 5'/3'-nucleotidase: surE.
2. Guanosine <=> Guanine. Guanosine + Orthophosphate <=> Guanine + alpha-D-Ribose 1-phosphate (R02147, EC 2.4.2.1). Catalysed by purine-nucleoside/S-methyl-5'-thioadenosine phosphorylase / adenosine deaminase: BMF77_03875.
3. Guanine <=> Xanthine. Reaction R01676. No gene is listed for this step.
4. Xanthine <=> Urate. Reaction R02103 or R02107. No gene is listed for this step.

[Reaction sequence 72 (genes listed for only part of it)]
1. Sedoheptulose 7-phosphate <=> D-glycero-alpha-D-manno-Heptose 7-phosphate (R09769, EC 5.3.1.28). Catalysed by D-sedoheptulose 7-phosphate isomerase: gmhA (BMF77_02684).
2. D-glycero-alpha-D-manno-Heptose 7-phosphate <=> D-glycero-alpha-D-manno-Heptose 1,7-bisphosphate. Reaction R09770. No gene is listed for this step.
3. D-glycero-alpha-D-manno-Heptose 1,7-bisphosphate <=> D-glycero-alpha-D-manno-Heptose 1-phosphate. D-glycero-alpha-D-manno-Heptose 1,7-bisphosphate + H2O <=> D-glycero-alpha-D-manno-Heptose 1-phosphate + Orthophosphate (R09771, EC 3.1.3.83). Catalysed by D-glycero-D-manno-heptose 1,7-bisphosphate phosphatase: gmhB (BMF77_02691).
4. D-glycero-alpha-D-manno-Heptose 1-phosphate <=> GDP-D-glycero-alpha-D-manno-heptose. Reaction R09772. No gene is listed for this step.

[Further reactions]
  3-Oxopropanoate <=> 3-Hydroxypropanoate. 3-Hydroxypropanoate + NADP+ <=> 3-Oxopropanoate + NADPH + H+ (R09289, EC 1.1.1.-). Catalysed by 3-hydroxy acid dehydrogenase / malonic semialdehyde reductase: ydfG (BMF77_04079).
  trans,trans-Farnesyl diphosphate <=> Presqualene diphosphate. 2 trans,trans-Farnesyl diphosphate <=> Diphosphate + Presqualene diphosphate (R00702, EC 2.5.1.21). Catalysed by farnesyl-diphosphate farnesyltransferase: crtM (BMF77_03711).
  Presqualene diphosphate <=> Squalene. Presqualene diphosphate + NADPH + H+ <=> Diphosphate + Squalene + NADP+ (R02872, EC 2.5.1.21). Catalysed by farnesyl-diphosphate farnesyltransferase: crtM.
  2-Hydroxymuconate <=> gamma-Oxalocrotonate (R03966, EC 5.3.2.6). Catalysed by 4-oxalocrotonate tautomerase: ywhB (BMF77_01567).
  2-Hydroxy-5-methyl-cis,cis-muconate <=> 2-Oxo-5-methyl-cis-muconate (R05389, EC 5.3.2.6). Catalysed by 4-oxalocrotonate tautomerase: ywhB.

The pathway described above: Metabolic pathways - Dolichospermum sp. UHCC 0315A
KEGG pathway dou01100
